One subsystem of Serinicoccus-marinus (paromita98/RECONSTRUCTION-OF-GENOME-SCALE-METABOLIC-MODEL), a genome-scale metabolic model of Serinicoccus marinus: 4 reactions and 1 gene.

1. L-Leucine:2-oxoglutarate aminotransferase, EC 2.6.1.42
   2-Oxoglutarate + L-Leucine <-> L-Glutamate + 4MOP  (cytosol)
   Genes: NZ_CP043808_1_712920_713936

2. L-Valine:2-oxoglutarate aminotransferase, EC 2.6.1.42
   2-Oxoglutarate + L-Valine <-> L-Glutamate + 3-Methyl-2-oxobutanoate  (cytosol)
   Genes: NZ_CP043808_1_712920_713936

3. L-Isoleucine:2-oxoglutarate aminotransferase, EC 2.6.1.42
   2-Oxoglutarate + L-Isoleucine <-> L-Glutamate + 3MOP  (cytosol)
   Genes: NZ_CP043808_1_712920_713936

4. 2-oxobutanoate:ferredoxin 2-oxidoreductase (CoA-propionylating), EC 1.2.7.1, 1.2.7.2
   CoA + 2-Oxobutyrate + 2 Oxidizedferredoxin -> H+ + CO2 + Propionyl-CoA + 2 Reducedferredoxin  (cytosol)

Subsystem: PWY-8184